# One carbon pool by folate - Microbacterium sp. PAMC21962
KEGG pathway micp00670
Organism: Microbacterium sp. PAMC21962 (Prokaryotes > Bacteria > Actinomycetota > Microbacterium)
Genes are placed on KEGG's reference pathway by orthology. The organism may not use every step.
Only part of this genome's gene assignments is listed here.
Class: Metabolism > Metabolism of cofactors and vitamins

Reactions:
10-Formyltetrahydrofolate => Tetrahydrofolate. 10-Formyltetrahydrofolate + H2O <=> Formate + Tetrahydrofolate (R00944, EC 3.5.1.10). Catalysed by formyltetrahydrofolate deformylase: purU (KY498_10360).

Other genes on the map:
lpdA (KY498_00805): dihydrolipoyl dehydrogenase [K00382; EC 1.8.1.4]
lpdA (KY498_02240): dihydrolipoyl dehydrogenase [K00382; EC 1.8.1.4]
